One subsystem of EMBL GEMs Pleurocapsa sp PCC 7327, a genome-scale metabolic model of Pleurocapsa sp PCC 7327: 107 reactions and 93 genes.
The model file names no subsystems; reactions are grouped by the subsystem or pathway that their identifiers have in BiGG, VMH, KEGG or MetaCyc, so a group may be only a fragment of its pathway.

1. 4-Hydroxy-L-threonine kinase, EC 2.7.1
   4-Hydroxy-L-threonine + ATP => ADP + H+ + O-Phospho-4-hydroxy-L-threonine  (cytosol)

2. Pyridoxine 5'-phosphate synthase
   1-deoxy-D-xylulose 5-phosphate + NAD+ + O-Phospho-4-hydroxy-L-threonine => CO2 + H+ + 2 H2O + NADH + Pyridoxine 5'-phosphate + Phosphate  (cytosol)
   Genes: WP_015144378.1

3. Pyridoxine 5'-phosphate oxidase, EC 1.4.3.5
   O2 + Pyridoxine 5'-phosphate => Hydrogen peroxide + Pyridoxal 5'-phosphate  (cytosol)
   Genes: WP_015142377.1 or WP_015144623.1 or WP_015144628.1 or WP_015144738.1

4. D-alanine transaminase
   D-Alanine + Pyridoxal 5'-phosphate => Pyridoxamine 5'-phosphate + Pyruvate  (cytosol)

5. Hypothetical enyme, EC 3.1.3.74
   H2O + Pyridoxamine 5'-phosphate => Phosphate + Pyridoxamine  (cytosol)

6. Pyridoxamine 5'-phosphate oxidase, EC 1.4.3.5
   H2O + O2 + Pyridoxamine 5'-phosphate => Hydrogen peroxide + Ammonium + Pyridoxal 5'-phosphate  (cytosol)
   Genes: WP_015142377.1 or WP_015144623.1 or WP_015144628.1 or WP_015144738.1

7. Pyridoxal 5-phosphate phosphatase, EC 3.1.3.74
   H2O + Pyridoxal 5'-phosphate => Phosphate + Pyridoxal  (cytosol)
   Genes: WP_015142143.1

8. Pyridoxal kinase, EC 2.7.1.35
   ATP + Pyridoxal => ADP + H+ + Pyridoxal 5'-phosphate  (cytosol)

9. 1-deoxy-D-xylulose 5-phosphate synthase, EC 2.2.1.7
   Glyceraldehyde 3-phosphate + H+ + Pyruvate => CO2 + 1-deoxy-D-xylulose 5-phosphate  (cytosol)
   Genes: WP_015145684.1

10. 1-deoxy-D-xylulose reductoisomerase, EC 1.1.1.267
   1-deoxy-D-xylulose 5-phosphate + H+ + NADPH => 2-C-methyl-D-erythritol 4-phosphate + NADP+  (cytosol)
   Genes: WP_015142023.1

11. 2-C-methyl-D-erythritol 4-phosphate cytidylyltransferase, EC 2.7.7.60
   2-C-methyl-D-erythritol 4-phosphate + CTP + H+ => 4-(cytidine 5'-diphospho)-2-C-methyl-D-erythritol + Diphosphate  (cytosol)
   Genes: WP_015141844.1

12. 4-(cytidine 5'-diphospho)-2-C-methyl-D-erythritol kinase, EC 2.7.1.148
   4-(cytidine 5'-diphospho)-2-C-methyl-D-erythritol + ATP => 2-phospho-4-(cytidine 5'-diphospho)-2-C-methyl-D-erythritol + ADP + H+  (cytosol)
   Genes: WP_015144767.1

13. 2-C-methyl-D-erythritol 2,4-cyclodiphosphate synthase, EC 4.6.1.12
   2-phospho-4-(cytidine 5'-diphospho)-2-C-methyl-D-erythritol => 2-C-methyl-D-erythritol 2,4-cyclodiphosphate + CMP  (cytosol)
   Genes: WP_041393090.1

14. Thiazole phosphate synthesis
   ATP + L-Cysteine + 1-deoxy-D-xylulose 5-phosphate + L-Tyrosine => 4-Methyl-5-(2-phosphoethyl)-thiazole + L-Alanine + AMP + CO2 + H+ + H2O + Diphosphate + 4-Hydroxy-benzyl alcohol  (cytosol)
   Genes: WP_015143711.1 or WP_041391986.1

15. Thiamine-phosphate diphosphorylase, EC 2.5.1.3
   2-Methyl-4-amino-5-hydroxymethylpyrimidine diphosphate + 4-Methyl-5-(2-phosphoethyl)-thiazole + H+ => Diphosphate + Thiamin monophosphate  (cytosol)
   Genes: WP_015142503.1 or WP_015143515.1

16. Thiamine-phosphate kinase, EC 2.7.4.16
   ATP + Thiamin monophosphate => ADP + Thiamine diphosphate  (cytosol)
   Genes: WP_015145909.1

17. 2-oxoglutarate decarboxylase, EC 4.1.1.71
   2-Oxoglutarate + H+ + Thiamine diphosphate => CO2 + Succinate semialdehyde-thiamin diphosphate anion  (cytosol)
   Genes: WP_015145158.1

18. 2-succinyl-6-hydroxy-2,4-cyclohexadiene 1-carboxylate synthase
   Isochorismate + Succinate semialdehyde-thiamin diphosphate anion => 2-Succinyl-6-hydroxy-2,4-cyclohexadiene-1-carboxylate + Pyruvate + Thiamine diphosphate  (cytosol)
   Genes: WP_015145158.1

19. O-succinylbenzoate-CoA synthase, EC 4.2.1.113
   2-Succinyl-6-hydroxy-2,4-cyclohexadiene-1-carboxylate => H2O + O-Succinylbenzoate  (cytosol)
   Genes: WP_015143659.1

20. O-succinylbenzoate-CoA ligase, EC 6.2.1.26
   ATP + CoA + O-Succinylbenzoate => AMP + Diphosphate + O-Succinylbenzoyl-CoA  (cytosol)
   Genes: WP_015143660.1

21. Naphthoate synthase, EC 4.1.3.36
   O-Succinylbenzoyl-CoA => CoA + 1,4-Dihydroxy-2-naphthoate  (cytosol)
   Genes: WP_015142217.1

22. 1,4-dihydroxy-2-naphthoate octaprenyltransferase
   1,4-Dihydroxy-2-naphthoate + All-trans-Octaprenyl diphosphate => 2-Demethylmenaquinone 8 + CO2 + H+ + Diphosphate  (cytosol)

23. S-adenosylmethione:2-demethylmenaquinone methyltransferase
   2-Demethylmenaquinone 8 + S-Adenosyl-L-methionine => S-Adenosyl-L-homocysteine + H+ + Menaquinone 8  (cytosol)
   Genes: WP_015144202.1 or WP_015145922.1

24. L-aspartate oxidase
   L-Aspartate + Menaquinone 8 => H+ + Iminoaspartate + Menaquinol 8  (cytosol)
   Genes: WP_015143604.1

25. Quinolinate synthase, EC 2.5.1.72
   Dihydroxyacetone phosphate + Iminoaspartate => 2 H2O + Phosphate + Quinolinate  (cytosol)
   Genes: WP_015143243.1

26. Nicotinate-nucleotide diphosphorylase (carboxylating), EC 2.4.2.19
   2 H+ + 5-Phospho-alpha-D-ribose 1-diphosphate + Quinolinate => CO2 + Nicotinate D-ribonucleotide + Diphosphate  (cytosol)
   Genes: WP_015143189.1

27. Acidphosphatase, EC 3.1.3.2
   2 H2O + Thiamine diphosphate => H+ + 2 Phosphate + Thiamin  (cytosol)

28. Pyridoxine 5-phosphate phosphatase, EC 3.1.3.74
   H2O + Pyridoxine 5'-phosphate => Phosphate + Pyridoxine  (cytosol)
   Genes: WP_015142143.1

29. Pyridoxine kinase, EC 2.7.1.35
   ATP + Pyridoxine => ADP + H+ + Pyridoxine 5'-phosphate  (cytosol)

30. 4-aminobenzoate synthase, EC 4.1.3.38
   4-amino-4-deoxychorismate => 4-Aminobenzoate + H+ + Pyruvate  (cytosol)
   Genes: WP_015145156.1

31. 5-amino-6-(5-phosphoribosylamino)uracil reductase, EC 1.1.1.193
   5-Amino-6-(5'-phosphoribosylamino)uracil + H+ + NADPH => 5-Amino-6-(5'-phosphoribitylamino)uracil + NADP+  (cytosol)
   Genes: WP_015144602.1

32. Pyrimidine phosphatase, EC 3.1.3.-
   5-Amino-6-(5'-phosphoribitylamino)uracil + H2O => 4-(1-D-Ribitylamino)-5-aminouracil + Phosphate  (cytosol)

33. Riboflavin synthase, EC 2.5.1.78
   4-(1-D-Ribitylamino)-5-aminouracil + 3,4-dihydroxy-2-butanone 4-phosphate => 6,7-Dimethyl-8-(1-D-ribityl)lumazine + 2 H2O + Phosphate  (cytosol)
   Genes: WP_015142611.1

34. Riboflavin synthase, EC 2.5.1.9
   2 6,7-Dimethyl-8-(1-D-ribityl)lumazine => 4-(1-D-Ribitylamino)-5-aminouracil + Riboflavin  (cytosol)
   Genes: WP_041392240.1

35. Flavin reductase, EC 1.5.1.41
   H+ + NADPH + Riboflavin => NADP+ + Reduced riboflavin  (cytosol)
   Genes: WP_015143345.1

36. Riboflavin kinase, EC 2.7.1.26
   ATP + Riboflavin => ADP + FMN + H+  (cytosol)
   Genes: WP_015143953.1

37. FMN adenylyltransferase, EC 2.7.7.2
   ATP + FMN + H+ => FAD + Diphosphate  (cytosol)
   Genes: WP_015143953.1

38. FMN reductase, EC 1.5.1.42
   FMN + H+ + NADH => Reduced FMN + NAD+  (cytosol)
   Genes: WP_015142587.1

39. Aspartate 1-decarboxylase, EC 4.1.1.15
   L-Aspartate + H+ => Beta-Alanine + CO2  (cytosol)
   Genes: WP_015142995.1

40. Pantothenate synthase, EC 6.3.2.1
   Beta-Alanine + ATP + (R)-Pantoate => AMP + H+ + (R)-Pantothenate + Diphosphate  (cytosol)
   Genes: WP_015144351.1

41. Pantothenate kinase, EC 2.7.1.33
   ATP + (R)-Pantothenate => D-4'-Phosphopantothenate + ADP + H+  (cytosol)
   Genes: WP_015143303.1

42. Phosphopantothenate-cysteine ligase, EC 6.3.2.5
   D-4'-Phosphopantothenate + CTP + L-Cysteine => N-((R)-4-Phosphopantothenoyl)-L-cysteine + CMP + H+ + Diphosphate  (cytosol)
   Genes: WP_015145088.1

43. Phosphopantothenoylcysteine decarboxylase, EC 4.1.1.36
   N-((R)-4-Phosphopantothenoyl)-L-cysteine + H+ => CO2 + Pantetheine 4'-phosphate  (cytosol)
   Genes: WP_015145088.1

44. Pantetheine-phosphate adenylyltransferase, EC 2.7.7.3
   ATP + H+ + Pantetheine 4'-phosphate => Dephospho-CoA + Diphosphate  (cytosol)
   Genes: WP_015145276.1

45. Dephospho-CoA kinase, EC 2.7.1.24
   ATP + Dephospho-CoA => ADP + CoA + H+  (cytosol)
   Genes: WP_015143801.1

46. L-aspartate oxidase
   L-Aspartate + Ubiquinone-8 => H+ + Iminoaspartate + Ubiquinol-8  (cytosol)
   Genes: WP_015143604.1

47. L-aspartate oxidase, EC 1.5.99
   L-Aspartate + Fumarate => H+ + Iminoaspartate + Succinate  (cytosol)
   Genes: WP_015143604.1

48. L-aspartate oxidase, EC 1.4.3.16
   L-Aspartate + O2 => H+ + Hydrogen peroxide + Iminoaspartate  (cytosol)
   Genes: WP_015143604.1

49. Biotin synthase, EC 2.8.1.6
   Dethiobiotin + 2 Sulfur <=> Biotin + Hydrogen sulfide  (cytosol)

50. 3,4-Dihydroxy-2-butanone-4-phosphate synthase, EC 4.1.99.12
   D-Ribulose 5-phosphate => 3,4-dihydroxy-2-butanone 4-phosphate + Formate + H+  (cytosol)
   Genes: WP_015145223.1

51. Dihydrofolate synthase, EC 6.3.2.17
   ATP + Dihydropteroate + L-Glutamate => ADP + 7,8-Dihydrofolate + H+ + Phosphate  (cytosol)
   Genes: WP_015142928.1 or WP_041392870.1

52. Dihydrofolate reductase, EC 1.5.1.3
   7,8-Dihydrofolate + H+ + NADPH <=> NADP+ + 5,6,7,8-Tetrahydrofolate  (cytosol)

53. 1-hydroxy-2-methyl-2-(E)-butenyl 4-diphosphate reductase (dmpp), EC 1.17.1.2
   H+ + 1-hydroxy-2-methyl-2-(E)-butenyl 4-diphosphate + NADH => Dimethylallyl diphosphate + H2O + NAD+  (cytosol)
   Genes: WP_015142947.1

54. Dimethylallyltranstransferase, EC 2.5.1.1
   Dimethylallyl diphosphate + Isopentenyl diphosphate => Geranyl diphosphate + Diphosphate  (cytosol)
   Genes: WP_015142570.1 or WP_015144480.1

55. Geranyltranstransferase, EC 2.5.1.10
   Geranyl diphosphate + Isopentenyl diphosphate => Farnesyl diphosphate + Diphosphate  (cytosol)
   Genes: WP_015141954.1 or WP_015142570.1

56. Heme O synthase, EC 2.5.1.-
   Farnesyl diphosphate + H2O + Protoheme => Heme O + Diphosphate  (cytosol)
   Genes: WP_015143270.1

57. Octaprenyl pyrophosphate synthase, EC 2.5.1.90
   Farnesyl diphosphate + 5 Isopentenyl diphosphate => All-trans-Octaprenyl diphosphate + 5 Diphosphate  (cytosol)
   Genes: WP_015142570.1

58. Hydroxybenzoate octaprenyltransferase, EC 2.5.1.39
   4-Hydroxybenzoate + All-trans-Octaprenyl diphosphate => 3-Octaprenyl-4-hydroxybenzoate + Diphosphate  (cytosol)
   Genes: WP_015142874.1 or WP_015143102.1

59. Octaprenyl-hydroxybenzoate decarboxylase, EC 4.1.1.98
   3-Octaprenyl-4-hydroxybenzoate + H+ => 2-Octaprenylphenol + CO2  (cytosol)
   Genes: WP_015144475.1 or WP_041393768.1

60. 2-Octaprenylphenol hydroxylase
   2-Octaprenylphenol + 0.5 O2 => 2-Octaprenyl-6-hydroxyphenol  (cytosol)
   Genes: WP_015145584.1

61. Isopentenyl-diphosphate D-isomerase, EC 5.3.3.2
   Isopentenyl diphosphate <=> Dimethylallyl diphosphate  (cytosol)
   Genes: WP_015142979.1

62. Gamma-glutamylcysteine synthetase, EC 6.3.2.2
   ATP + L-Cysteine + L-Glutamate => ADP + Gamma-L-Glutamyl-L-cysteine + H+ + Phosphate  (cytosol)
   Genes: WP_015144139.1

63. Glutathione synthetase, EC 6.3.2.3
   ATP + Gamma-L-Glutamyl-L-cysteine + Glycine => ADP + Reduced glutathione + H+ + Phosphate  (cytosol)
   Genes: WP_015142880.1

64. Glutathione oxidoreductase, EC 1.8.1.7
   Oxidized glutathione + H+ + NADPH <=> 2 Reduced glutathione + NADP+  (cytosol)
   Genes: WP_015142483.1

65. Glutathione hydralase (periplasmic), EC 3.4.19, 3.4.19.13
   Reduced glutathione + H2O => Cys-Gly + L-Glutamate  (periplasm)
   Genes: WP_015144139.1

66. GTP cyclohydrolase I, EC 3.5.4.16
   GTP + H2O => 2-Amino-4-hydroxy-6-(erythro-1,2,3-trihydroxypropyl)dihydropteridine triphosphate + Formate + H+  (cytosol)
   Genes: WP_015141883.1 or WP_015143562.1

67. Dihydroneopterin triphosphate pyrophosphatase, EC 3.6.1.67
   2-Amino-4-hydroxy-6-(erythro-1,2,3-trihydroxypropyl)dihydropteridine triphosphate + H2O => Dihydroneopterin monophosphate + H+ + Diphosphate  (cytosol)
   Genes: WP_015143099.1 or WP_015143771.1 or WP_015145831.1

68. Dihydroneopterin monophosphate dephosphorylase, EC 3.6.1.-
   Dihydroneopterin monophosphate + H2O => Dihydroneopterin + Phosphate  (cytosol)
   Genes: WP_015143099.1 or WP_015145942.1

69. GTP diphosphokinase, EC 2.7.6.5
   ATP + GTP => AMP + Guanosine 3'-diphosphate 5'-triphosphate + H+  (cytosol)
   Genes: WP_015142883.1

70. Guanosine 3'-diphosphate 5'-triphosphate 3'-diphosphatase, EC 3.1.7.2
   Guanosine 3'-diphosphate 5'-triphosphate + H2O => GTP + Diphosphate  (cytosol)

71. Hydroxyethylthiazole kinase, EC 2.7.1.50
   4-Methyl-5-(2-hydroxyethyl)-thiazole + ATP => 4-Methyl-5-(2-phosphoethyl)-thiazole + ADP + H+  (cytosol)

72. Hydroxymethylpyrimidine kinase (ATP), EC 2.7.1.49
   4-Amino-5-hydroxymethyl-2-methylpyrimidine + ATP => 4-Amino-2-methyl-5-phosphomethylpyrimidine + ADP + H+  (cytosol)
   Genes: WP_015142503.1

73. Phosphomethylpyrimidine kinase, EC 2.7.4.7
   4-Amino-2-methyl-5-phosphomethylpyrimidine + ATP => 2-Methyl-4-amino-5-hydroxymethylpyrimidine diphosphate + ADP  (cytosol)
   Genes: WP_015142503.1

74. Isochorismate synthase, EC 5.4.4.2
   Chorismate <=> Isochorismate  (cytosol)
   Genes: WP_015141930.1

75. 1-hydroxy-2-methyl-2-(E)-butenyl 4-diphosphate reductase (ipdp), EC 1.17.1.2
   H+ + 1-hydroxy-2-methyl-2-(E)-butenyl 4-diphosphate + NADH => H2O + Isopentenyl diphosphate + NAD+  (cytosol)
   Genes: WP_015142947.1

76. Lipoyl(octanoyl) transferase
   H+ + Octanoyl-ACP (n-C8:0ACP) => Acyl carrier protein + Octanoate (protein bound)  (cytosol)
   Genes: WP_015142380.1

77. Lipoate synthase
   [4Fe-4S] iron-sulfur cluster + 2 S-Adenosyl-L-methionine + H+ + NAD+ + Octanoate (protein bound) => [2Fe-2S] iron-sulfur cluster + 2 5'-Deoxyadenosine + 2 Fe2+ + Lipoate (protein bound) + 2 L-Methionine + NADH  (cytosol)
   Genes: WP_015144770.1

78. Biotin synthase
   [2Fe-2S] iron-sulfur cluster + S-Adenosyl-L-methionine + Dethiobiotin => [2Fe-1S] desulfurated iron-sulfur cluster + Biotin + 5'-Deoxyadenosine + H+ + L-Methionine  (cytosol)

79. ISC [2Fe-2S] regeneration
   [2Fe-1S] desulfurated iron-sulfur cluster + IscS with bound sulfur + IscU scaffold protein => 4 H+ + IscS sulfur acceptor protein + IscU with bound [2Fe-2S] cluster  (cytosol)
   Genes: (WP_015144696.1 and WP_015145030.1) or (WP_015145030.1 and WP_015145432.1)

80. ISC Cysteine desulfuration
   L-Cysteine + IscS sulfur acceptor protein => L-Alanine + IscS with bound sulfur  (cytosol)
   Genes: WP_015143132.1 or WP_015144696.1 or WP_015145432.1

81. ISC [2Fe-2S] Synthesis II
   FADH2 + 2 Fe2+ + 2 IscS with bound sulfur + IscU with bound [2Fe-2S] cluster => FAD + 6 H+ + 2 IscS sulfur acceptor protein + IscU with two bound [2Fe-2S] clusters  (cytosol)
   Genes: (WP_015144696.1 and WP_015145030.1) or (WP_015145030.1 and WP_015145432.1)

82. ISC [4Fe-4S] Reduction
   FADH2 + 2 H+ + IscU with two bound [2Fe-2S] clusters => FAD + IscU with bound [4Fe-4S] cluster  (cytosol)
   Genes: (WP_015144696.1 and WP_015145030.1) or (WP_015145030.1 and WP_015145432.1)

83. ISC [4Fe-4S] Transfer
   4 H+ + IscU with bound [4Fe-4S] cluster => [4Fe-4S] iron-sulfur cluster + IscU scaffold protein  (cytosol)
   Genes: (WP_015144696.1 and WP_015145030.1) or (WP_015145030.1 and WP_015145432.1)

84. ISC [2Fe-2S] Transfer
   4 H+ + IscU with bound [2Fe-2S] cluster => [2Fe-2S] iron-sulfur cluster + IscU scaffold protein  (cytosol)
   Genes: (WP_015144696.1 and WP_015145030.1) or (WP_015145030.1 and WP_015145432.1)

85. 5'-deoxyadenosine nuclosidase
   5'-Deoxyadenosine + H2O => 5'-deoxyribose + Adenine  (cytosol)

86. Ferrochelatase, EC 4.99.1.1
   Fe2+ + Protoporphyrin => 2 H+ + Protoheme  (cytosol)
   Genes: WP_015144816.1

87. Sirohydrochlorin ferrochelatase, EC 4.99.1.4
   Fe2+ + Sirohydrochlorin => 3 H+ + Siroheme  (cytosol)
   Genes: WP_015145305.1

88. 3-methyl-2-oxobutanoate hydroxymethyltransferase, EC 2.1.2.11
   3-Methyl-2-oxobutanoate + H2O + 5,10-Methylenetetrahydrofolate => 2-Dehydropantoate + 5,6,7,8-Tetrahydrofolate  (cytosol)
   Genes: WP_015144211.1

89. 2-dehydropantoate 2-reductase, EC 1.1.1.169
   2-Dehydropantoate + H+ + NADPH => NADP+ + (R)-Pantoate  (cytosol)
   Genes: WP_015142129.1 or WP_015145848.1

90. NAD diphosphatase, EC 3.6.1.9
   H2O + NAD+ => AMP + 2 H+ + NMN  (cytosol)
   Genes: WP_041393435.1

91. Nicotinamide-nucleotide adenylyltransferase, EC 2.7.7.18
   ATP + H+ + NMN => NAD+ + Diphosphate  (cytosol)

92. NAD kinase, EC 2.7.1.23
   ATP + NAD+ => ADP + H+ + NADP+  (cytosol)
   Genes: WP_015144585.1 or WP_015145897.1

93. Nicotinic acid mononucleotide pyrophosphorylase, EC 6.3.4.21
   ATP + H2O + Nicotinate + 5-Phospho-alpha-D-ribose 1-diphosphate => ADP + Nicotinate D-ribonucleotide + Phosphate + Diphosphate  (cytosol)
   Genes: WP_015142870.1

94. Ribosylnicotinamide kinase, EC 2.7.1.22
   ATP + N Ribosylnicotinamide C11H15N2O5 => ADP + H+ + NMN  (cytosol)
   Genes: WP_015142461.1

95. Coproporphyrinogen oxidase (O2 required), EC 1.3.3.3
   Coproporphyrinogen III + 2 H+ + O2 => 2 CO2 + 2 H2O + Protoporphyrinogen IX  (cytosol)
   Genes: WP_015142751.1 or WP_015145643.1

96. Protoporphyrinogen oxidase (aerobic), EC 1.3.3.4
   1.5 O2 + Protoporphyrinogen IX => 3 H2O + Protoporphyrin  (cytosol)
   Genes: WP_015142134.1 or WP_015144245.1

97. Oxygen Independent coproporphyrinogen-III oxidase, EC 1.3.99.22
   2 S-Adenosyl-L-methionine + Coproporphyrinogen III => 2 CO2 + 2 5'-Deoxyadenosine + 2 L-Methionine + Protoporphyrinogen IX  (cytosol)
   Genes: WP_015145268.1

98. Glutamate-1-semialdehyde aminotransferase, EC 5.4.3.8
   L-Glutamate 1-semialdehyde <=> 5-Amino-4-oxopentanoate  (cytosol)
   Genes: WP_015143768.1

99. Porphobilinogen synthase, EC 4.2.1.24
   2 5-Amino-4-oxopentanoate => H+ + 2 H2O + Porphobilinogen  (cytosol)
   Genes: WP_015144524.1 or WP_015145501.1

100. Hydroxymethylbilane synthase, EC 4.3.1.8
   H2O + 4 Porphobilinogen => Hydroxymethylbilane + 4 Ammonium  (cytosol)
   Genes: WP_015145757.1

101. Uroporphyrinogen-III synthase, EC 4.2.1.75
   Hydroxymethylbilane => H2O + Uroporphyrinogen III  (cytosol)
   Genes: WP_015145096.1

102. Uroporphyrinogen methyltransferase, EC 2.1.1.107
   2 S-Adenosyl-L-methionine + Uroporphyrinogen III => 2 S-Adenosyl-L-homocysteine + Dihydrosirohydrochlorin + H+  (cytosol)
   Genes: WP_015143369.1 or WP_015145305.1

103. Sirohydrochlorin dehydrogenase (NAD), EC 1.3.1.76
   Dihydrosirohydrochlorin + NAD+ => H+ + NADH + Sirohydrochlorin  (cytosol)
   Genes: WP_015145305.1

104. SHCHD3
   Dihydrosirohydrochlorin + NAD+ => H+ + NADH + Sirohydrochlorin 2  (cytosol)
   Genes: WP_015145305.1

105. Uroporphyrinogen decarboxylase (uroporphyrinogen III), EC 4.1.1.37
   4 H+ + Uroporphyrinogen III => 4 CO2 + Coproporphyrinogen III  (cytosol)
   Genes: WP_015145752.1

106. Glutamyl-tRNA reductase, EC 1.2.1.70
   L-Glutamyl-tRNA(Glu) + H+ + NADPH => L-Glutamate 1-semialdehyde + NADP+ + TRNA (Glu)  (cytosol)
   Genes: WP_015143995.1

107. Glutamyl-tRNA synthetase, EC 6.1.1.24
   ATP + L-Glutamate + TRNA (Glu) => AMP + L-Glutamyl-tRNA(Glu) + Diphosphate  (cytosol)
   Genes: WP_015143472.1

Subsystem: Cofactor and Prosthetic Group Biosynthesis